119602.564 (emmamglass/PATHGENN): Aminobenzoate degradation
Organism: Streptococcus dysgalactiae subsp. equisimilis
5 reactions and 10 genes.
The model file names no subsystems; reactions are grouped by the subsystem or pathway that their identifiers have in BiGG, VMH, KEGG or MetaCyc, so a group may be only a fragment of its pathway.
The model names genes by KEGG entries, such as vei:Veis_0353. These are probably homologs, not this organism's own genes.

1. Acylamide aminohydrolase (rxn03869_c), EC 3.5.1.4
   Benzamide + H2O -> Benzoate + NH3  (cytosol)
   Genes: vei:Veis_0353 or sdc:SDSE_0220 or sdg:SDE12394_06190 or lagg:B0E33_10030

2. 4-Nitrophenylphosphatase (rxn27618_c), EC 3.1.3.1, 3.1.3.2, 3.1.3.41
   4-Nitrophenyl phosphate + H2O <-> PNP + Phosphate  (cytosol)
   Genes: sds:SDEG_1234 or bph:Bphy_7446

3. Benzoyl phosphate phosphohydrolase (rxn01034_c), EC 3.6.1.7
   Benzoyl phosphate + H2O -> Phosphate + H+ + Benzoate  (cytosol)
   Genes: sdg:SDE12394_01950

4. (S)-2-Hydroxy-2-Phenylacetate:Acceptor 2-Oxidoreductase (rxn07479_c), EC 1.1.99.31
   (S)-Mandelate + FMN <-> Benzoylformate + FMNH2  (cytosol)
   Genes: bhm:D558_0941

5. 3-hydroxy-5-oxohexanoyl-CoA:acetate CoA-transferase (rxn07623_c), EC 2.8.3.-, 2.8.3.8
   3-Hydroxy-5-oxohexanoate + Acetyl-CoA <-> 3-Hydroxy-5-oxohexanoyl-CoA + Acetate  (cytosol)
   Genes: sdg:SDE12394_08515 or sdg:SDE12394_08510

Genes: vei:Veis_0353, sdc:SDSE_0220, sdg:SDE12394_06190, lagg:B0E33_10030, sds:SDEG_1234, bph:Bphy_7446, sdg:SDE12394_01950, bhm:D558_0941, sdg:SDE12394_08515, sdg:SDE12394_08510